One subsystem of SRR9274784.asm1 (Gibbons-Lab/2021_microbiome_course_data), a genome-scale metabolic model of an organism or community that the file does not name: 3 reactions and 1 gene.
The model file names no subsystems; reactions are grouped by the subsystem or pathway that their identifiers have in BiGG, VMH, KEGG or MetaCyc, so a group may be only a fragment of its pathway.

1. Adenylate kinase (d form)
   DAMP + DATP ⇌ 2 DADP  (cytosol)
   Genes: k141_457_27
   MetaNetX MNXR95454

2. Adenylate kinase
   CMP + CTP ⇌ 2 CDP  (cytosol)
   Genes: k141_457_27
   MetaNetX MNXR96876

3. Adenylate kinase
   CTP + DCMP ⇌ CDP + DCDP  (cytosol)
   Genes: k141_457_27
   MetaNetX MNXR97054

Subsystem: Nucleotides